Fructose and mannose metabolism in Clostridioides difficile 630
Subsystem of Clostridium difficile 630 (csbl/Jenior_CdifficileGENRE_2021), a genome-scale metabolic model of Clostridioides difficile 630. It holds 8 reactions and 11 genes.
The model file names no subsystems; reactions are grouped by the subsystem or pathway that their identifiers have in BiGG, VMH, KEGG or MetaCyc, so a group may be only a fragment of its pathway.

reaction | equation | compartment | EC | gene rule | PMID
ATP:D-fructose-1-phosphate 6-phosphotransferase | ATP + D-fructose-1-phosphate -> ADP + H+ + D-fructose-1,6-bisphosphate | cytosol | 2.7.1.56 | 272563_._8_._peg_._2384 and 272563_._8_._peg_._3616 | -
D-sorbitol-6-phosphate:NAD 2-oxidoreductase | NAD + Sorbitol 6-phosphate <-> NADH + H+ + D-fructose-6-phosphate | cytosol | 1.1.1.140 | (272563_._8_._peg_._2531 or 272563_._8_._peg_._805) or (272563_._8_._peg_._2531 or 272563_._8_._peg_._805) | -
D-Fructose 1-phosphate D-glyceraldehyde-3-phosphate-lyase | D-fructose-1-phosphate <-> Glycerone-phosphate + D-Glyceraldehyde | cytosol | 4.1.2.13 | 272563_._8_._peg_._423 | -
L-Fuculose-1-phosphate lactaldehyde-lyase | L-Fucose 1-phosphate <-> Glycerone-phosphate + L-Lactaldehyde | cytosol | 4.1.2.17 | CD630_00450 or CD630_22770 | -
ATP:D-glyceraldehyde 3-phosphotransferase | ATP + D-Glyceraldehyde -> ADP + H+ + Glyceraldehyde3-phosphate | cytosol | 2.7.1.28 | 272563_._8_._peg_._3228 | -
D-Mannose 6-phosphate 1,6-phosphomutase | D-mannose-6-phosphate <-> D-Mannose1-phosphate | cytosol | 5.4.2.8 | 272563_._8_._peg_._1652 or 272563_._8_._peg_._2907 | -
GTP:alpha-D-mannose-1-phosphate guanylyltransferase | GTP + D-Mannose1-phosphate <-> PPi + GDP-mannose | cytosol | 2.7.7.13 | 272563_._8_._peg_._2906 or 272563_._8_._peg_._2906 | -
ATP:6-deoxy-L-galactose 1-phosphotransferase | ATP [cytosol] + L-Fucose [extracellular] -> ADP [cytosol] + H+ [cytosol] + L-Fucose 1-phosphate [cytosol] | several | 2.7.1.52 | 272563_._8_._peg_._2384 | -

Genes: 272563_._8_._peg_._2906, 272563_._8_._peg_._3228, 272563_._8_._peg_._2384, 272563_._8_._peg_._3616, 272563_._8_._peg_._2531, 272563_._8_._peg_._805, 272563_._8_._peg_._423, 272563_._8_._peg_._1652, 272563_._8_._peg_._2907, CD630_00450, CD630_22770